Path2Models BMID000000141327: genome-scale metabolic model of Enterobacter aerogenes (strain ATCC 13048 / DSM 30053 / JCM 1235 / KCTC 2190 / NBRC 13534 / NCIMB 10102 / NCTC 10006)
Generated automatically from KEGG and MetaCyc with the SuBliMinaL Toolbox for the Path2Models project (PMID 24180668). The file also holds 2433 placeholder transport steps without genes, one for each metabolite, which are not listed.

The model has 2588 reactions, 4803 metabolites and 2283 genes. Metabolites by compartment: intracellular 2385, extracellular 2385, biomass 33.
The model assigns no subsystems; reactions are grouped by the KEGG pathway of their KEGG reaction, so a group may be only a fragment of its pathway. Arrows are two-way because the pipeline did not curate directions.

Subsystems (reactions, genes):
- Reactions with no subsystem: 1051, 793
- Purine metabolism: 110, 156
- Pyrimidine metabolism: 86, 99
- Arginine and proline metabolism: 63, 115
- Glycolysis / Gluconeogenesis: 49, 116
- Amino sugar and nucleotide sugar metabolism: 47, 77
- Cysteine and methionine metabolism: 47, 66
- Pyruvate metabolism: 46, 107
- Fatty acid biosynthesis: 44, 23
- Glycine, serine and threonine metabolism: 40, 87
- Glyoxylate and dicarboxylate metabolism: 37, 71
- Starch and sucrose metabolism: 36, 50
- Pentose phosphate pathway: 35, 69
- Fatty acid degradation: 35, 34
- Phenylalanine, tyrosine and tryptophan biosynthesis: 35, 50
- Tyrosine metabolism: 34, 39
- Porphyrin and chlorophyll metabolism: 34, 41
- Methane metabolism: 33, 91
- Galactose metabolism: 33, 42
- Phenylalanine metabolism: 32, 56
- Carbon fixation pathways in prokaryotes: 31, 93
- Alanine, aspartate and glutamate metabolism: 31, 60
- Ubiquinone and other terpenoid-quinone biosynthesis: 30, 39
- Butanoate metabolism: 29, 69
- Glycerophospholipid metabolism: 29, 43
- Folate biosynthesis: 29, 30
- One carbon pool by folate: 27, 29
- Citrate cycle (TCA cycle): 26, 60
- Pentose and glucuronate interconversions: 26, 43
- Nicotinate and nicotinamide metabolism: 26, 38
- Fructose and mannose metabolism: 25, 51
- Fatty acid elongation: 25, 14
- Aminoacyl-tRNA biosynthesis: 25, 59
- Valine, leucine and isoleucine biosynthesis: 24, 41
- Vitamin B6 metabolism: 24, 21
- Glutathione metabolism: 23, 35
- Benzoate degradation: 22, 56
- Valine, leucine and isoleucine degradation: 21, 22
- Pantothenate and CoA biosynthesis: 21, 53
- Nitrogen metabolism: 21, 46
- Histidine metabolism: 21, 30
- Carbon fixation in photosynthetic organisms: 20, 45
- Propanoate metabolism: 20, 33
- Lipopolysaccharide biosynthesis: 20, 30
- Biotin metabolism: 19, 24
- Inositol phosphate metabolism: 18, 18
- Tryptophan metabolism: 17, 22
- Terpenoid backbone biosynthesis: 17, 24
- Sulfur metabolism: 16, 29
- Lysine biosynthesis: 16, 34
- Xylene degradation: 16, 19
- Ascorbate and aldarate metabolism: 15, 30
- Thiamine metabolism: 15, 17
- Peptidoglycan biosynthesis: 14, 23
- Chlorocyclohexane and chlorobenzene degradation: 14, 7
- Selenocompound metabolism: 14, 28
- Glycerolipid metabolism: 13, 31
- Fluorobenzoate degradation: 13, 7
- Riboflavin metabolism: 13, 26
- beta-Alanine metabolism: 12, 19
- alpha-Linolenic acid metabolism: 12, 13
- Biosynthesis of unsaturated fatty acids: 11, 18
- Aminobenzoate degradation: 11, 22
- Toluene degradation: 11, 11
- Cyanoamino acid metabolism: 10, 14
- Streptomycin biosynthesis: 9, 20
- Lysine degradation: 8, 16
- Tropane, piperidine and pyridine alkaloid biosynthesis: 8, 11
- Styrene degradation: 8, 7
- Phosphonate and phosphinate metabolism: 8, 14
- D-Glutamine and D-glutamate metabolism: 7, 20
- Dioxin degradation: 7, 14
- Chloroalkane and chloroalkene degradation: 7, 8
- Taurine and hypotaurine metabolism: 6, 15
- C5-Branched dibasic acid metabolism: 6, 24
- Lipoic acid metabolism: 6, 4
- Steroid hormone biosynthesis: 6, 1
- Steroid degradation: 6, 0
- Glucosinolate biosynthesis: 4, 5
- Geraniol degradation: 4, 5
- Caprolactam degradation: 4, 9
- Polyketide sugar unit biosynthesis: 4, 12
- Ether lipid metabolism: 4, 1
- Arachidonic acid metabolism: 4, 6
- Sphingolipid metabolism: 4, 5
- Naphthalene degradation: 4, 5
- Nitrotoluene degradation: 4, 5
- Phenylpropanoid biosynthesis: 4, 3
- Synthesis and degradation of ketone bodies: 3, 6
- Biosynthesis of siderophore group nonribosomal peptides: 3, 10
- Isoquinoline alkaloid biosynthesis: 3, 5
- Butirosin and neomycin biosynthesis: 3, 10
- Limonene and pinene degradation: 3, 4
- Retinol metabolism: 3, 4
- Novobiocin biosynthesis: 2, 5
- Polycyclic aromatic hydrocarbon degradation: 2, 5
- D-Alanine metabolism: 2, 9
- Ethylbenzene degradation: 2, 4
- Glycosphingolipid biosynthesis - ganglio series: 2, 1
- Glycosaminoglycan degradation: 2, 1
- Monoterpenoid biosynthesis: 2, 0
- Benzoxazinoid biosynthesis: 1, 3
- Biosynthesis of vancomycin group antibiotics: 1, 3
- Tetracycline biosynthesis: 1, 4
- Aflatoxin biosynthesis: 1, 4
- Biosynthesis of type II polyketide products: 1, 6
- Linoleic acid metabolism: 1, 1
- Zeatin biosynthesis: 1, 1
- Penicillin and cephalosporin biosynthesis: 1, 1
- Biosynthesis of ansamycins: 1, 4
- Sesquiterpenoid and triterpenoid biosynthesis: 1, 0
- Insect hormone biosynthesis: 1, 0

Biomass reaction BIOMASS_REACTION: glycine + L-tyrosine zwitterion + L-aspartate(1-) + L-lysinium(1+) + L-threonine zwitterion + L-isoleucine zwitterion + L-leucine zwitterion + L-valine zwitterion + L-argininium(1+) + L-asparagine zwitterion + glutamate(1-) + L-glutamine zwitterion + L-proline + L-histidine zwitterion + L-alanine zwitterion + L-serine + L-cysteine zwitterion + L-methionine zwitterion + L-phenylalanine + L-tryptophan zwitterion + AMP + GMP(3-) + CMP + UMP(2-) + dAMP + dGMP(2-) + dCMP(2-) + dTMP + glycogen + ATP => ADP + phosphate + biomass